One subsystem of SRR9206399.asm1 (Gibbons-Lab/2021_microbiome_course_data), a genome-scale metabolic model of an organism or community that the file does not name: 132 reactions and 124 genes.
The model file names no subsystems; reactions are grouped by the subsystem or pathway that their identifiers have in BiGG, VMH, KEGG or MetaCyc, so a group may be only a fragment of its pathway.

reaction | equation | compartment | EC | gene rule | PMID
S-Propane-1,2-diol facilitated transport | (S)-Propane-1,2-diol [extracellular space] <-> (S)-Propane-1,2-diol [cytosol] | several | - | k141_79_59 | -
Lacaldehyde reductase (S-propane-1,2-diol forming) | H+ + L-Lactaldehyde + NADH <-> (S)-Propane-1,2-diol + NAD+ | cytosol | 1.1.1.77 | k141_30_281 | -
1,3-propanediol dehydrogenase | 3-Hydroxypropanal + H+ + NADPH <-> 1,3-Propanediol + NADP+ | cytosol | - | k141_53_90 | -
2-dehydro-D-gluconate reductase (NADH) | 2-Dehydro-D-gluconate + H+ + NADH -> D-Gluconate + NAD+ | cytosol | - | k141_78_334 | -
5-keto-D-gluconate 5-reductase | D-Gluconate + NAD+ <-> 5-Dehydro-D-gluconate + H+ + NADH | cytosol | - | k141_44_55 | -
5-dehydro-D-gluconate reductase | 5-Dehydro-D-gluconate + H+ + NADPH -> D-Gluconate + NADP+ | cytosol | 1.1.1.69 | k141_44_55 | -
Gluconokinase | ATP + D-Gluconate -> 6-Phospho-D-gluconate + ADP + H+ | cytosol | 2.7.1.12 | k141_48_9 | -
L-idonate 5-dehydrogenase | 5-Dehydro-D-gluconate + H+ + NADH <-> L-Idonate + NAD+ | cytosol | 1.1.1.264, 1.1.1.366 | - | -
2-dehydro-D-gluconate reductase (NADPH) | 2-Dehydro-D-gluconate + H+ + NADPH -> D-Gluconate + NADP+ | cytosol | 1.1.1.215 | k141_78_334 | -
Alpha-amylase | 1,4-alpha-D-glucan -> Maltohexaose | cytosol | - | k141_79_45 | -
Amylomaltase (maltohexaose) | Maltose + Maltohexaose -> D-Glucose + Maltoheptaose | cytosol | 2.4.1.25 | k141_72_178 | -
Xylose isomerase | D-Glucose <-> D-Fructose | cytosol | 5.3.1.5 | k141_57_146 | -
Hexokinase (D-fructose:ATP) | ATP + D-Fructose -> ADP + D-Fructose 6-phosphate + H+ | cytosol | 2.7.1.1, 2.7.1.4 | k141_16_275 or k141_42_80 or k141_63_116 or k141_69_87 or k141_72_295 | -
D-fructose 6-phosphate phosphatase | D-Fructose 6-phosphate + H2O -> D-Fructose + Phosphate | cytosol | - | k141_49_130 or k141_79_37 | -
Mannose-6-phosphate isomerase | D-Mannose 6-phosphate <-> D-Fructose 6-phosphate | cytosol | 5.3.1.8 | k141_10_27 or k141_53_154 or k141_91_94 | -
Maltodextrin glucosidase (maltoheptaose) | H2O + Maltoheptaose -> D-Glucose + Maltohexaose | cytosol | 3.2.1.20 | k141_16_9 or k141_79_45 | -
Maltodextrin glucosidase (maltohexaose) | H2O + Maltohexaose -> D-Glucose + Maltopentaose | cytosol | 3.2.1.20 | k141_16_9 or k141_79_45 | -
Amylomaltase (maltopentaose) | Maltose + Maltopentaose -> D-Glucose + Maltohexaose | cytosol | 2.4.1.25 | k141_72_178 | -
Maltodextrin phosphorylase (maltohexaose) | Maltohexaose + Phosphate <-> D-Glucose 1-phosphate + Maltopentaose | cytosol | 2.4.1.1 | k141_53_9 | -
Maltodextrin phosphorylase (maltopentaose) | Maltopentaose + Phosphate <-> D-Glucose 1-phosphate + Maltotetraose | cytosol | 2.4.1.1 | k141_53_9 | -
Maltodextrin phosphorylase (maltoheptaose) | Maltoheptaose + Phosphate <-> D-Glucose 1-phosphate + Maltohexaose | cytosol | 2.4.1.1 | k141_53_9 | -
Phosphoglucomutase | D-Glucose 1-phosphate <-> D-Glucose 6-phosphate | cytosol | 5.4.2.2, 5.4.2.5, 5.4.2.8 | k141_12_50 or k141_18_6 or k141_49_52 or k141_55_168 or k141_72_279 | -
Alpha,alpha-trehalose-phosphate synthase (UDP-forming) | D-Glucose 6-phosphate + UDPglucose -> H+ + Alpha,alpha'-Trehalose 6-phosphate + UDP | cytosol | 2.4.1.15 | k141_51_18 | -
Trehalose-6-phosphate hydrolase | H2O + Alpha,alpha'-Trehalose 6-phosphate -> D-Glucose 6-phosphate + D-Glucose | cytosol | 3.2.1.122, 3.2.1.93 | k141_30_210 or k141_91_70 | -
Trehalose-phosphatase | H2O + Alpha,alpha'-Trehalose 6-phosphate -> Phosphate + Trehalose | cytosol | 3.1.3.12 | k141_30_175 or k141_51_18 | -
Maltose trehalose isomerase | Trehalose <-> Maltose | cytosol | 5.4.99.16 | k141_91_70 | -
Amylomaltase (maltotriose) | Maltose + Maltotriose -> D-Glucose + Maltotetraose | cytosol | 2.4.1.25 | k141_72_178 | -
Amylomaltase (maltotetraose) | Maltose + Maltotetraose -> D-Glucose + Maltopentaose | cytosol | 2.4.1.25 | k141_72_178 | -
Maltodextrin glucosidase (maltopentaose) | H2O + Maltopentaose -> D-Glucose + Maltotetraose | cytosol | 3.2.1.20, 3.2.1.74 | k141_16_9 or k141_79_45 | -
Maltodextrin glucosidase (maltotetraose) | H2O + Maltotetraose -> D-Glucose + Maltotriose | cytosol | - | k141_16_9 or k141_79_44 or k141_79_45 | -
Maltodextrin glucosidase (maltotriose) | H2O + Maltotriose -> D-Glucose + Maltose | cytosol | 3.2.1.20 | k141_16_9 or k141_55_71 or k141_79_44 or k141_79_45 | -
N-acetylmuramate 6-phosphate hydrolase | N-acetylmuramate 6-phosphate + H2O -> N-Acetyl-D-glucosamine 6-phosphate + D-Lactate | cytosol | 4.2.1.126 | k141_30_129 | -
N-acetylglucosamine-6-phosphate deacetylase | N-Acetyl-D-glucosamine 6-phosphate + H2O -> Acetate + D-Glucosamine 6-phosphate | cytosol | 3.5.1.25 | k141_30_82 or k141_53_274 or k141_53_275 | -
Glucosamine-6-phosphate deaminase | D-Glucosamine 6-phosphate + H2O -> D-Fructose 6-phosphate + Ammonium | cytosol | 3.5.99.6 | k141_55_14 | -
N-acetylmannosamine 6-phosphate epimerase | N-Acetyl-D-mannosamine 6-phosphate <-> N-Acetyl-D-glucosamine 6-phosphate | cytosol | 5.1.3.9 | - | -
N-Acetylneuraminate lyase | N-Acetylneuraminate -> N-Acetyl-D-mannosamine + Pyruvate | cytosol | 4.1.3.3 | k141_31_25 | -
N-acetyl-D-mannosamine kinase | N-Acetyl-D-mannosamine + ATP -> N-Acetyl-D-mannosamine 6-phosphate + ADP + H+ | cytosol | 2.7.1.60 | k141_69_87 or k141_80_60 | -
2-dehydro-3-deoxy-6-phosphogalactonate aldolase | 2-Dehydro-3-deoxy-D-galactonate 6-phosphate <-> Glyceraldehyde 3-phosphate + Pyruvate | cytosol | 4.1.2.21, 4.1.2.55 | - | -
Tagatose-bisphosphate aldolase | D-Tagatose 1,6-biphosphate <-> Dihydroxyacetone phosphate + Glyceraldehyde 3-phosphate | cytosol | 4.1.2.40 | k141_91_37 | -
Alkaline phosphatase | Dihydroxyacetone phosphate + H2O -> Dihydroxyacetone + Phosphate | cytosol | 3.1.3.1, 3.1.3.2 | k141_30_212 or k141_40_43 | -
Dihydroxyacetone phosphotransferase | Dihydroxyacetone + Phosphoenolpyruvate -> Dihydroxyacetone phosphate + Pyruvate | cytosol | 2.7.1.121 | k141_53_255 | -
L-fuculose 1-phosphate aldolase | L-Fuculose 1-phosphate <-> Dihydroxyacetone phosphate + L-Lactaldehyde | cytosol | 4.1.2.17 | k141_10_17 | -
Glycerol-3-phosphate dehydrogenase (NADP) | Glycerol 3-phosphate + NADP+ <-> Dihydroxyacetone phosphate + H+ + NADPH | cytosol | 1.1.1.94 | k141_72_283 | -
Rhamnulose-1-phosphate aldolase | L-Rhamnulose 1-phosphate <-> Dihydroxyacetone phosphate + L-Lactaldehyde | cytosol | 4.1.2.19 | k141_30_277 or k141_30_280 | -
Methylisocitrate lyase | Methylisocitrate <-> Pyruvate + Succinate | cytosol | 4.1.3.30 | - | -
3-oxoacid CoA-transferase (Succinyl-CoA: 3-methylbutanoate) | 3-Methylbutanoic acid + Succinyl-CoA <-> Isovaleryl-CoA + Succinate | cytosol | - | k141_44_94 | -
3-Methylbutanoyl-CoA:(acceptor) 2,3-oxidoreductase | FAD + Isovaleryl-CoA <-> 3-Methylbut-2-enoyl-CoA + FADH2 | cytosol | 1.3.8.4, 1.3.8.7, 1.3.99.10 | - | -
Propanoyl-CoA: succinate CoA-transferase | Propanoyl-CoA + Succinate -> Propionate (n-C3:0) + Succinyl-CoA | cytosol | 2.8.3.1 | k141_44_94 | -
Acetate-CoA ligase (ADP-forming) | ATP + CoA + Propionate (n-C3:0) -> ADP + Phosphate + Propanoyl-CoA | cytosol | 6.2.1.13 | k141_30_269 | -
2-methylcitrate synthase | H2O + Oxaloacetate + Propanoyl-CoA -> 2-Methylcitrate + CoA + H+ | cytosol | 2.3.3.5 | k141_14_135 | -
2-methylcitrate dehydratase | 2-Methylcitrate -> Cis-2-Methylaconitate + H2O | cytosol | 4.2.1.79 | - | -
2-methylisocitrate dehydratase | Cis-2-Methylaconitate + H2O <-> Methylisocitrate | cytosol | 4.2.1.99 | k141_14_137 | -
Phosphate acetyltransferase | Phosphate + Propanoyl-CoA -> CoA + Propanoyl phosphate | cytosol | 2.3.1.222, 2.3.1.8 | k141_14_52 or k141_30_174 | -
Propionate kinase | ADP + Propanoyl phosphate <-> ATP + Propionate (n-C3:0) | cytosol | 2.7.2.15 | k141_30_175 | -
Methylmalonyl-CoA mutase | Succinyl-CoA -> (S)-Methylmalonyl-CoA | cytosol | - | k141_14_166 | -
Methylmalonyl-CoA decarboxylase | H+ + (S)-Methylmalonyl-CoA -> CO2 + Propanoyl-CoA | cytosol | 4.1.1.41, 4.1.1.9 | k141_91_42 | -
Methylmalonyl-CoA epimerase | (R)-Methylmalonyl-CoA <-> (S)-Methylmalonyl-CoA | cytosol | 5.1.99.1 | k141_91_43 | -
Methylmalonyl-CoA mutase | Succinyl-CoA -> (R)-Methylmalonyl-CoA | cytosol | 5.4.99.2 | k141_14_166 or (k141_14_166 and k141_14_167) | -
Alcohol dehydrogenase (glycerol) | D-Glyceraldehyde + H+ + NADH <-> Glycerol + NAD+ | cytosol | 1.1.1.21, 1.1.1.72 | k141_20_20 or k141_30_281 or k141_30_99 or k141_77_32 | -
Glycerol kinase | ATP + Glycerol -> ADP + Glycerol 3-phosphate + H+ | cytosol | 2.7.1.30 | k141_48_9 or k141_53_20 | -
Glycerol-3-phosphatase | Glycerol 3-phosphate + H2O -> Glycerol + Phosphate | cytosol | 3.1.3.2, 3.1.3.21 | k141_79_37 | -
Alcohol dehydrogenase (butanol) | Butanol + NAD+ <-> Butanal + H+ + NADH | cytosol | 1.1.1.- | k141_30_281 | -
Aldehyde dehydrogenase (butanal, NAD) | Butanal + H2O + NAD+ -> Butyrate (n-C4:0) + 2 H+ + NADH | cytosol | - | - | -
Aldehyde dehydrogenase (propanal, NADP) | H2O + NADP+ + Propanal -> 2 H+ + NADPH + Propionate (n-C3:0) | cytosol | - | k141_53_90 | -
Altronate hydrolase | D-Altronate -> 2-Dehydro-3-deoxy-D-gluconate + H2O | cytosol | 4.2.1.7 | k141_53_39 | -
2-dehydro-3-deoxygluconokinase | 2-Dehydro-3-deoxy-D-gluconate + ATP -> 2-Dehydro-3-deoxy-D-gluconate 6-phosphate + ADP + H+ | cytosol | 2.7.1.178, 2.7.1.45 | k141_53_41 | -
L-fucose isomerase | D Arabinose <-> D-Ribulose | cytosol | 5.3.1.3 | k141_53_22 | -
L-arabinose isomerase | L-Arabinose <-> L-Ribulose | cytosol | 5.3.1.4, 5.3.1.5 | k141_10_16 | -
L-ribulokinase (L-ribulose) | ATP + L-Ribulose -> ADP + H+ + L-Ribulose 5-phosphate | cytosol | 2.7.1.16 | k141_10_15 or k141_57_147 | -
L-ribulose-phosphate 4-epimerase | L-Ribulose 5-phosphate <-> D-Xylulose 5-phosphate | cytosol | 5.1.3.4 | k141_10_17 or k141_55_172 | -
3,5-cyclic-nucleotide phosphodiesterase | Cyclic diguanosine monophosphate + H2O -> 5-Phosphoguanylyl(3->5)guanosine + H+ | cytosol | - | k141_31_148 or k141_51_11 or k141_78_129 or k141_80_51 or k141_91_92 | -
2,4-dihydroxyhept-2-ene-1,7-dioic acid aldolase | 2,4-Dihydroxyhept-2-enedioate -> Pyruvate + Succinic semialdehyde | cytosol | 4.1.2.52 | - | -
2,5-diketo-D-gluconate reductase | 2,5-diketo-D-gluconate + H+ + NADPH -> 2-Dehydro-L-gulonate + NADP+ | cytosol | - | k141_31_105 or k141_65_57 | -
2-Dehydro-L-gulonate reductase to gluconate (NADH) | 2-Dehydro-L-gulonate + H+ + NADH -> D-Gluconate + NAD+ | cytosol | - | k141_78_334 | -
2-Dehydro-L-gulonate reductase to gluconate (NADPH) | 2-Dehydro-L-gulonate + H+ + NADPH -> D-Gluconate + NADP+ | cytosol | - | k141_78_334 | -
2-dehydro-L-gulonate reductase (NADH) | 2-Dehydro-L-gulonate + H+ + NADH -> L-Idonate + NAD+ | cytosol | - | k141_78_334 | -
2-dehydro-L-gulonate reductase (NADPH) | 2-Dehydro-L-gulonate + H+ + NADPH -> L-Idonate + NADP+ | cytosol | - | k141_78_334 | -
2,5-diketo-D-gluconate reductase (NADH) | 2,5-diketo-D-gluconate + H+ + NADH -> 5-Dehydro-D-gluconate + NAD+ | cytosol | - | k141_78_334 | -
2,5-diketo-D-gluconate reductase (NADPH) | 2,5-diketo-D-gluconate + H+ + NADPH -> 5-Dehydro-D-gluconate + NADP+ | cytosol | 1.1.1.215 | k141_78_334 | -
Deoxyribokinase | ATP + Deoxyribose -> 2-Deoxy-D-ribose 5-phosphate + ADP + H+ | cytosol | 2.7.1.15 | k141_16_275 | -
Deoxyribose-phosphate aldolase | 2-Deoxy-D-ribose 5-phosphate -> Acetaldehyde + Glyceraldehyde 3-phosphate | cytosol | 4.1.2.4 | k141_44_7 or k141_48_7 | -
Aldehyde dehydrogenase (acetaldehyde, NADP) | Acetaldehyde + H2O + NADP+ -> Acetate + 2 H+ + NADPH | cytosol | 1.2.1.-, 1.2.1.4, 1.2.1.5 | k141_10_69 or k141_31_76 or k141_53_90 | -
D(-)-tartrate dehydratase | D-tartrate -> H2O + Oxaloacetate | cytosol | 4.2.1.81 | k141_72_82 | -
D-fructose 1-phosphate phosphatase | D-Fructose 1-phosphate + H2O -> D-Fructose + Phosphate | cytosol | - | k141_49_130 or k141_79_37 | -
L-fucose isomerase | L-Fucose <-> L-fuculose | cytosol | 5.3.1.3 | k141_53_22 | -
L-fuculokinase | ATP + L-fuculose -> ADP + L-Fuculose 1-phosphate + H+ | cytosol | 2.7.1.51 | - | -
Beta-fructofuranosidase | H2O + Sucrose 6-phosphate -> D-Fructose + D-Glucose 6-phosphate | cytosol | 3.2.1.26 | k141_42_77 | -
Galactarate dehydratase | D-Galactarate -> 5-Dehydro-4-deoxy-D-glucarate + H2O | cytosol | 4.2.1.42 | k141_53_39 or k141_79_41 | -
5-dehydro-4-deoxyglucarate aldolase | 5-Dehydro-4-deoxy-D-glucarate -> 2-Hydroxy-3-oxopropanoate + Pyruvate | cytosol | 4.1.2.20 | - | -
Hydroxypyruvate isomerase | Hydroxypyruvate <-> 2-Hydroxy-3-oxopropanoate | cytosol | 5.3.1.22 | - | -
Galactonate dehydratase | D-Galactonate -> 2-Dehydro-3-deoxy-D-galactonate + H2O | cytosol | 4.2.1.140, 4.2.1.6 | - | -
2-dehydro-3-deoxygalactonokinase | 2-Dehydro-3-deoxy-D-galactonate + ATP -> 2-Dehydro-3-deoxy-D-galactonate 6-phosphate + ADP + H+ | cytosol | 2.7.1.178, 2.7.1.58 | - | -
Aldose-1-epimerase | Beta D-Galactose -> D-Galactose | periplasm | 5.1.3.3 | k141_30_29 | -
A-galactosidase (melibiose) | H2O + Melibiose -> D-Galactose + D-Glucose | cytosol | 3.2.1.22 | k141_16_9 or k141_44_147 or k141_49_59 or k141_65_72 | -
Galactokinase | ATP + D-Galactose <-> ADP + Alpha-D-Galactose 1-phosphate + H+ | cytosol | 2.7.1.6 | k141_10_24 | -
Galactitol-1-phosphate dehydrogenase | Galactitol 1-phosphate + NAD+ <-> H+ + NADH + D-Tagatose 6-phosphate | cytosol | 1.1.1.251 | k141_30_99 | -
Phosphofructokinase | ATP + D-Tagatose 6-phosphate -> ADP + H+ + D-Tagatose 1,6-biphosphate | cytosol | 2.7.1.11, 2.7.1.144, 2.7.1.56 | k141_14_128 or k141_49_124 or k141_72_54 | -
Glucuronate isomerase (D-galacturonate) | D-Galacturonate <-> D-Tagaturonate | cytosol | 5.3.1.12 | k141_57_126 | -
Tagaturonate reductase | D-Altronate + NAD+ <-> H+ + NADH + D-Tagaturonate | cytosol | 1.1.1.58 | k141_57_124 | -
Hydroxypyruvate reductase (NADH) | H+ + Hydroxypyruvate + NADH -> (R)-Glycerate + NAD+ | cytosol | 1.1.1.26, 1.1.1.29, 1.1.1.81 | k141_18_31 or k141_49_119 or k141_55_239 or k141_78_334 | -
Hydroxypyruvate reductase (NADPH) | H+ + Hydroxypyruvate + NADPH -> (R)-Glycerate + NADP+ | cytosol | 1.1.1.79, 1.1.1.81 | k141_49_119 or k141_78_334 | -
B-galactosidase | H2O + Lactose -> D-Galactose + D-Glucose | cytosol | 3.2.1.108, 3.2.1.23 | k141_16_312 or k141_30_55 or k141_41_12 or k141_67_28 or k141_78_36 or k141_91_106 | -
B-galactosidase | H2O + Lactose -> D-Galactose + D-Glucose | periplasm | 3.2.1.108, 3.2.1.23 | k141_16_312 or k141_16_44 or k141_30_68 | -
Lyxose isomerase | L-Lyxose -> L-Xylulose | cytosol | 5.3.1.- | k141_30_278 | -
L-xylulokinase | ATP + L-Xylulose -> ADP + H+ + L-Xylulose 5-phosphate | cytosol | 2.7.1.53 | - | -
L-xylulose 5-phosphate 3-epimerase | L-Xylulose 5-phosphate -> L-Ribulose 5-phosphate | cytosol | 5.-.-.-, 5.1.3.22 | - | -
Malate decarboxylating oxidoreductase (decarboxylating) | D-Malate + NAD+ -> CO2 + NADH + Pyruvate | cytosol | 1.1.1.83 | k141_47_6 | -
Mannonate oxidoreductase | D-Mannonate + NAD+ <-> D-Fructuronate + H+ + NADH | cytosol | 1.1.1.57 | k141_20_94 | -
Glucuronate isomerase (D-glucuronate) | D-Glucuronate <-> D-Fructuronate | cytosol | 5.3.1.12 | k141_57_126 | -
1-O-Methyl-Beta-D-glucuronidase | H2O + 1-O-methyl-Beta-D-glucuronate -> D-Glucuronate + Methanol | cytosol | - | k141_16_230 | -
Alcohol dehydrogenase (methanol) | Methanol + NAD+ <-> Formaldehyde + H+ + NADH | cytosol | 1.1.1.244 | k141_14_56 or k141_30_281 | -
D-mannonate hydrolyase | D-Mannonate -> 2-Dehydro-3-deoxy-D-gluconate + H2O | cytosol | 4.2.1.8 | k141_31_77 or k141_65_19 or k141_65_53 | -
2-Oxobutanoate formate lyase | 2-Oxobutanoate + CoA -> Formate + Propanoyl-CoA | cytosol | 2.3.1.54 | k141_78_126 or k141_79_83 or (k141_79_82 and k141_79_83) | -
Phosphoglycolate phosphatase | 2-Phosphoglycolate + H2O -> Glycolate + Phosphate | cytosol | 3.1.3.18 | k141_12_50 or k141_13_74 or k141_53_296 | -
Phosphomannomutase | D-Mannose 1-phosphate <-> D-Mannose 6-phosphate | cytosol | 5.4.2.8 | k141_18_6 or k141_55_168 | -
Mannose 6-phosphate phosphatase | H2O + D-Mannose 6-phosphate -> D-Mannose + Phosphate | cytosol | - | k141_49_130 or k141_79_37 | -
Hexokinase (D-mannose:ATP) | ATP + D-Mannose -> ADP + H+ + D-Mannose 6-phosphate | cytosol | 2.7.1.1, 2.7.1.7 | k141_63_116 or k141_69_87 | -
Propane-1,2-diol:NADP+ 1-oxidoreductase | H+ + D-Lactaldehyde + NADPH -> (R)-Propane-1,2-diol + NADP+ | cytosol | 1.1.1 | k141_65_57 | -
Phosphopentomutase | Alpha-D-Ribose 1-phosphate <-> Alpha-D-Ribose 5-phosphate | cytosol | 5.4.2.2, 5.4.2.7 | k141_18_6 or k141_55_168 | -
Ribose 5-phosphate phosphatase | H2O + Alpha-D-Ribose 5-phosphate -> Phosphate + D-Ribose | cytosol | - | k141_49_130 or k141_79_37 | -
Ribokinase | ATP + D-Ribose -> ADP + H+ + Alpha-D-Ribose 5-phosphate | cytosol | 2.7.1.15 | k141_16_275 | -
L-rhamnose isomerase | L-Rhamnose <-> L-Rhamnulose | cytosol | 5.3.1.14 | k141_30_278 | -
Rhamnulokinase | ATP + L-Rhamnulose -> ADP + H+ + L-Rhamnulose 1-phosphate | cytosol | 2.7.1.5 | k141_30_277 | -
Sucrose hydrolyzing enzyme | H2O + Sucrose -> D-Fructose + D-Glucose | cytosol | 2.4.1.10, 2.4.1.4, 2.4.1.9, 3.2.1.10, 3.2.1.20, 3.2.1.26, 3.2.1.48 | k141_42_77 or k141_79_45 | -
UDPglucose 4-epimerase | UDPglucose <-> UDPgalactose | cytosol | 5.1.3.2 | k141_53_133 or k141_53_188 or k141_53_213 or k141_53_230 or k141_78_130 | -
UDP-D-glucuronate pyrophosphohydrolase (periplasm) | H2O + UDP-D-glucuronate -> D-Glucuronate 1-phosphate + 2 H+ + UMP | periplasm | - | k141_80_57 | -
Glucuronate 1-phosphate phosphatase (periplasm) | D-Glucuronate 1-phosphate + H2O -> D-Glucuronate + Phosphate | periplasm | - | - | -
Acyl-CoA dehydrogenase (pentanoyl-CoA) | FAD + Pentanoyl-CoA <-> FADH2 + Pent-2-enoyl-CoA | cytosol | - | k141_42_24 | -
Xylose isomerase | D-Xylose <-> D-Xylulose | cytosol | 5.3.1.5 | k141_57_146 | -
Xylulokinase | ATP + D-Xylulose -> ADP + H+ + D-Xylulose 5-phosphate | cytosol | 2.7.1.17 | k141_10_15 or k141_48_9 or k141_57_147 | -
Phenylacetate-CoA ligase | ATP + CoA + Phenylacetic acid -> AMP + Phenylacetyl-CoA + Diphosphate | cytosol | 6.2.1.30 | k141_53_167 | -
Phenylacetyl-CoA thioesterase | H2O + Phenylacetyl-CoA -> CoA + H+ + Phenylacetic acid | cytosol | - | - | -

Genes: k141_79_59, k141_53_90, k141_78_334, k141_44_55, k141_79_45, k141_30_269, k141_30_129, k141_31_25, k141_30_82, k141_53_274, k141_53_275, k141_14_56, k141_30_281, k141_20_20, k141_30_99, k141_77_32, k141_10_69, k141_31_76, k141_30_212, k141_40_43, k141_53_39, k141_72_178, k141_69_87, k141_80_60, k141_53_22, k141_10_16, k141_31_148, k141_51_11, k141_78_129, k141_80_51, k141_91_92, k141_53_41, k141_53_255, k141_31_105, k141_65_57, k141_16_275, k141_44_7, k141_48_7, k141_72_82, k141_49_130, k141_79_37, k141_10_17, k141_42_77, k141_72_283, k141_55_14, k141_79_41, k141_10_24, k141_30_29, k141_16_9, k141_44_147, k141_49_59, k141_65_72, k141_48_9, k141_53_20, k141_57_126, k141_63_116, k141_42_80, k141_72_295, k141_18_31, k141_49_119, k141_55_239, k141_16_312, k141_30_55, k141_41_12, k141_67_28, k141_78_36, k141_91_106, k141_16_44, k141_30_68, k141_30_278, k141_47_6, k141_10_27, k141_53_154, k141_91_94, k141_20_94, k141_14_135, k141_16_230, k141_14_137, k141_55_71, k141_79_44, k141_53_9, k141_91_42, k141_91_43, k141_14_166, k141_14_167, k141_31_77, k141_65_19, k141_65_53, k141_91_70, k141_78_126, k141_79_83, k141_79_82, k141_44_94, k141_53_167, k141_14_128, k141_49_124, k141_72_54, k141_12_50, k141_13_74, k141_53_296, k141_18_6, k141_49_52, k141_55_168, k141_72_279, k141_30_175, k141_14_52, k141_30_174, k141_10_15, k141_57_147, k141_55_172, k141_30_277, k141_30_280, k141_57_124, k141_91_37, k141_30_210, k141_51_18, k141_53_133, k141_53_188, k141_53_213, k141_53_230, k141_78_130, k141_80_57, k141_42_24, k141_57_146

Subsystem: Alternate Carbon Metabolism